# Cardiolipin Biosynthesis CL(16:0/18:2(9Z,12Z)/18:2(9Z,11Z)/18:2(9Z,11Z)) (SMP0280911)

Organism: Mus musculus
Category: Metabolite Pathway / Metabolic

## Description
Cardiolipin (CL) is an important component of the inner mitochondrial membrane where it constitutes about 20% of the total lipid composition. It is essential for the optimal function of numerous enzymes that are involved in mitochondrial energy metabolism (Wikipedia). Cardiolipin biosynthesis occurs mainly in the mitochondria, but there also exists an alternative synthesis route for CDP-diacylglycerol that takes place in the endoplasmic reticulum. This second route may supplement this pathway. All membrane-localized enzymes are coloured dark green in the image. First, dihydroxyacetone phosphate (or glycerone phosphate) from glycolysis is used by the cytosolic enzyme glycerol-3-phosphate dehydrogenase [NAD(+)] to synthesize sn-glycerol 3-phosphate. Second, the mitochondrial outer membrane enzyme glycerol-3-phosphate acyltransferase esterifies an acyl-group to the sn-1 position of sn-glycerol 3-phosphate to form 1-acyl-sn-glycerol 3-phosphate (lysophosphatidic acid or LPA). Third, the enzyme 1-acyl-sn-glycerol-3-phosphate acyltransferase converts LPA into phosphatidic acid (PA or 1,2-diacyl-sn-glycerol 3-phosphate) by esterifying an acyl-group to the sn-2 position of the glycerol backbone. PA is then transferred to the inner mitochondrial membrane to continue cardiolipin synthesis. Fourth, magnesium-dependent phosphatidate cytidylyltransferase catalyzes the conversion of PA into CDP-diacylglycerol. Fifth, CDP-diacylglycerol--glycerol-3-phosphate 3-phosphatidyltransferase synthesizes phosphatidylglycerophosphate (PGP). Sixth, phosphatidylglycerophosphatase and protein-tyrosine phosphatase dephosphorylates PGP to form phosphatidylglycerol (PG). Last, cardiolipin synthase catalyzes the synthesis of cardiolipin by transferring a phosphatidyl group from a second CDP-diacylglycerol to PG. It requires a divalent metal cation cofactor.

## References
PMID 3027100, PMID 3755721, PMID 3015943, PMID 1721057, PMID 16682971, PMID 16141072